allComparisonData (diCenzo-GC/Tn-Core): Fatty acid biosynthesis
Organism: an organism or community that the file does not name
31 reactions and 36 genes.
The model file names no subsystems; reactions are grouped by the subsystem or pathway that their identifiers have in BiGG, VMH, KEGG or MetaCyc, so a group may be only a fragment of its pathway.

1. (3R)-3-Hydroxybutanoyl-[acyl-carrier-protein] hydro-lyase (rxn05330_c0), EC 2.3.1.85, 2.3.1.86, 4.2.1.58
   D-3-Hydroxyhexanoyl-[acp] <=> H2O + (2E)-Hexenoyl-[acp]  (cytosol)
   Genes: smc02092 or smc00328
   Note: PROTEIN_ASSOCIATION:(fabZ or fabA);KEGG_RID:R04954;PROTEIN_CLASS:2.3.1.86

2. Hexanoyl-[acyl-carrier protein]:malonyl-CoA (rxn05326_c0), EC 1.3.1.9, 2.3.1.86
   H+ + NADH + (2E)-Hexenoyl-[acp] => NAD + Hexanoyl-ACP  (cytosol)
   Genes: smc00005 or smc00326
   Note: PROTEIN_ASSOCIATION:(fabI1 or fabI2);KEGG_RID:R04955;PROTEIN_CLASS:1.3.1.9

3. hexanoyl-[acyl-carrier protein]:malonyl-[acyl-carrier-protein] (rxn05350_c0), EC 2.3.1.179, 2.3.1.180, 2.3.1.41
   H+ + Malonyl-acyl-carrierprotein- + Hexanoyl-ACP => CO2 + ACP + 3-oxooctanoyl-acp  (cytosol)
   Genes: (smc01785 and (smc00574 or smc04273 or smc04275)) or smc00327
   Note: PROTEIN_ASSOCIATION:((fabH and (fabF or smc04273 or smc04275)) or fabB);KEGG_RID:R04957;PROTEIN_CLASS:2.3.1.86

4. (3R)-3-Hydroxyoctanoyl-[acyl-carrier-protein]:NADP+ oxidoreductase (rxn05341_c0), EC 1.1.1.100, 2.3.1.85, 2.3.1.86
   NADP + (R)-3-Hydroxyoctanoyl-[acyl-carrier protein] <=> H+ + NADPH + 3-oxooctanoyl-acp  (cytosol)
   Genes: smc02522 or smc00778 or smc00264 or smb20871 or sma1629 or sma1398 or smc02037 or smc00372 or smc01157 or smc00136 or smc01571 or sma2019 or smc00572 or smc04391 or smc02041 or smb21474 or sma2165 or sma1367 or smb20210 or smc01991 or sma1629 or smc00268 or smc00880
   Note: PROTEIN_ASSOCIATION:(smc02522 or smc00778 or smc00264 or smb20871 or sma1629 or fabG or smc02037 or smc00372 or smc01157 or smc00136 or smc01571 or sma2019 or fabG or fabG or smc02041 or fabG or sma2165 or sma1367 or smb20210 or smc01991 or sma1629 or smc00268 or smc00880);KEGG_RID:R04536;PROTEIN_CLASS:2.3.1.86

5. dodecanoyl-[acyl-carrier-protein]:malonyl-[acyl-carrier-protein] (rxn05345_c0), EC 2.3.1.179, 2.3.1.180, 2.3.1.41
   H+ + Malonyl-acyl-carrierprotein- + Dodecanoyl-ACP <=> CO2 + ACP + 3-oxotetradecanoyl-acp  (cytosol)
   Genes: (smc01785 and (smc00574 or smc04273 or smc04275)) or smc00327
   Note: PROTEIN_ASSOCIATION:((fabH and (fabF or smc04273 or smc04275)) or fabB);KEGG_RID:R04726;PROTEIN_CLASS:2.3.1.86

6. (3R)-3-Hydroxytetradecanoyl-[acyl-carrier-protein]:NADP+ (rxn05342_c0), EC 1.1.1.100, 2.3.1.85, 2.3.1.86
   NADP + HMA <=> H+ + NADPH + 3-oxotetradecanoyl-acp  (cytosol)
   Genes: smc02522 or smc00778 or smc00264 or smb20871 or sma1629 or sma1398 or smc02037 or smc00372 or smc01157 or smc00136 or smc01571 or sma2019 or smc00572 or smc04391 or smc02041 or smb21474 or sma2165 or sma1367 or smb20210 or smc01991 or sma1629 or smc00268 or smc00880
   Note: PROTEIN_ASSOCIATION:(smc02522 or smc00778 or smc00264 or smb20871 or sma1629 or fabG or smc02037 or smc00372 or smc01157 or smc00136 or smc01571 or sma2019 or fabG or fabG or smc02041 or fabG or sma2165 or sma1367 or smb20210 or smc01991 or sma1629 or smc00268 or smc00880);KEGG_RID:R04566;PROTEIN_CLASS:2.3.1.86

7. acetyl-CoA:[acyl-carrier-protein] S-acetyltransferase (rxn05349_c0), EC 2.3.1.179, 2.3.1.180, 2.3.1.38
   Acetyl-CoA + ACP <=> CoA + Acetyl-ACP  (cytosol)
   Genes: (smc01785 and (smc00574 or smc04273 or smc04275)) or smc00327
   Note: PROTEIN_ASSOCIATION:((fabH and (fabF or smc04273 or smc04275)) or fabB);KEGG_RID:R01624;PROTEIN_CLASS:2.3.1.86

8. Acyl-[acyl-carrier-protein]:malonyl-[acyl-carrier-protein] (rxn05347_c0), EC 2.3.1.179, 2.3.1.180, 2.3.1.41
   H+ + Malonyl-acyl-carrierprotein- + Acetyl-ACP <=> CO2 + ACP + Acetoacetyl-ACP  (cytosol)
   Genes: (smc01785 and (smc00574 or smc04273 or smc04275)) or smc00327
   Note: PROTEIN_ASSOCIATION:((fabH and (fabF or smc04273 or smc04275)) or fabB);KEGG_RID:R04355;PROTEIN_CLASS:2.3.1.86

9. (3R)-3-Hydroxybutanoyl-[acyl-carrier protein]:NADP+ oxidoreductase (rxn05339_c0), EC 1.1.1.100, 2.3.1.85, 2.3.1.86
   NADP + (R)-3-Hydroxybutanoyl-[acyl-carrier protein] <=> H+ + NADPH + Acetoacetyl-ACP  (cytosol)
   Genes: smc02522 or smc00778 or smc00264 or smb20871 or sma1629 or sma1398 or smc02037 or smc00372 or smc01157 or smc00136 or smc01571 or sma2019 or smc00572 or smc04391 or smc02041 or smb21474 or sma2165 or sma1367 or smb20210 or smc01991 or sma1629 or smc00268 or smc00880
   Note: PROTEIN_ASSOCIATION:(smc02522 or smc00778 or smc00264 or smb20871 or sma1629 or fabG or smc02037 or smc00372 or smc01157 or smc00136 or smc01571 or sma2019 or fabG or fabG or smc02041 or fabG or sma2165 or sma1367 or smb20210 or smc01991 or sma1629 or smc00268 or smc00880);KEGG_RID:R04533;PROTEIN_CLASS:2.3.1.86

10. malonyl-ACP:[acyl-carrier-protein] transferase (rxn05465), EC 2.3.1.39, 2.3.1.85, 2.3.1.86
   ACP + Malonyl-CoA <=> CoA + Malonyl-acyl-carrierprotein-  (cytosol)
   Genes: smc00571
   Note: PROTEIN_ASSOCIATION:FabD;PROTEIN_CLASS:

11. butyryl-[acyl-carrier protein]:malonyl-[acyl-carrier-protein] (rxn05346_c0), EC 2.3.1.179, 2.3.1.180, 2.3.1.41
   H+ + Malonyl-acyl-carrierprotein- + Butyryl-ACP => CO2 + ACP + 3-Oxohexanoyl-[acp]  (cytosol)
   Genes: (smc01785 and (smc00574 or smc04273 or smc04275)) or smc00327
   Note: PROTEIN_ASSOCIATION:((fabH and (fabF or smc04273 or smc04275)) or fabB);KEGG_RID:R04952;PROTEIN_CLASS:2.3.1.86

12. (3R)-3-Hydroxyhexanoyl-[acyl-carrier-protein]:NADP+ oxidoreductase (rxn05337_c0), EC 1.1.1.100, 2.3.1.85, 2.3.1.86
   NADP + D-3-Hydroxyhexanoyl-[acp] <=> H+ + NADPH + 3-Oxohexanoyl-[acp]  (cytosol)
   Genes: smc02522 or smc00778 or smc00264 or smb20871 or sma1629 or sma1398 or smc02037 or smc00372 or smc01157 or smc00136 or smc01571 or sma2019 or smc00572 or smc04391 or smc02041 or smb21474 or sma2165 or sma1367 or smb20210 or smc01991 or sma1629 or smc00268 or smc00880
   Note: PROTEIN_ASSOCIATION:(smc02522 or smc00778 or smc00264 or smb20871 or sma1629 or fabG or smc02037 or smc00372 or smc01157 or smc00136 or smc01571 or sma2019 or fabG or fabG or smc02041 or fabG or sma2165 or sma1367 or smb20210 or smc01991 or sma1629 or smc00268 or smc00880);KEGG_RID:R04953;PROTEIN_CLASS:2.3.1.86

13. Decanoyl-[acyl-carrier protein]:malonyl-[acyl-carrier-protein] (rxn05348_c0), EC 2.3.1.179, 2.3.1.180, 2.3.1.41
   H+ + Malonyl-acyl-carrierprotein- + Decanoyl-ACP => CO2 + ACP + 3-oxododecanoyl-acp  (cytosol)
   Genes: (smc01785 and (smc00574 or smc04273 or smc04275)) or smc00327
   Note: PROTEIN_ASSOCIATION:((fabH and (fabF or smc04273 or smc04275)) or fabB);KEGG_RID:R04963;PROTEIN_CLASS:2.3.1.86

14. (3R)-3-Hydroxydodecanoyl-[acyl-carrier-protein]:NADP+ oxidoreductase (rxn05340_c0), EC 1.1.1.100, 2.3.1.85, 2.3.1.86
   NADP + D-3-Hydroxydodecanoyl-[acp] <=> H+ + NADPH + 3-oxododecanoyl-acp  (cytosol)
   Genes: smc02522 or smc00778 or smc00264 or smb20871 or sma1629 or sma1398 or smc02037 or smc00372 or smc01157 or smc00136 or smc01571 or sma2019 or smc00572 or smc04391 or smc02041 or smb21474 or sma2165 or sma1367 or smb20210 or smc01991 or sma1629 or smc00268 or smc00880
   Note: PROTEIN_ASSOCIATION:(smc02522 or smc00778 or smc00264 or smb20871 or sma1629 or fabG or smc02037 or smc00372 or smc01157 or smc00136 or smc01571 or sma2019 or fabG or fabG or smc02041 or fabG or sma2165 or sma1367 or smb20210 or smc01991 or sma1629 or smc00268 or smc00880);KEGG_RID:R04964;PROTEIN_CLASS:2.3.1.86

15. Tetradecanoyl-[acyl-carrier protein]:malonyl-[acyl-carrier-protein] (rxn05344_c0), EC 2.3.1.179, 2.3.1.180, 2.3.1.41
   H+ + Malonyl-acyl-carrierprotein- + Myristoyl-ACP => CO2 + ACP + 3-oxohexadecanoyl-acp  (cytosol)
   Genes: (smc01785 and (smc00574 or smc04273 or smc04275)) or smc00327
   Note: PROTEIN_ASSOCIATION:((fabH and (fabF or smc04273 or smc04275)) or fabB);KEGG_RID:R04968;PROTEIN_CLASS:2.3.1.86

16. (3R)-3-Hydroxypalmitoyl-[acyl-carrier-protein]:NADP+ oxidoreductase (rxn05336_c0), EC 1.1.1.100, 2.3.1.85, 2.3.1.86
   NADP + R-3-hydroxypalmitoyl-acyl-carrierprotein- <=> H+ + NADPH + 3-oxohexadecanoyl-acp  (cytosol)
   Genes: smc02522 or smc00778 or smc00264 or smb20871 or sma1629 or sma1398 or smc02037 or smc00372 or smc01157 or smc00136 or smc01571 or sma2019 or smc00572 or smc04391 or smc02041 or smb21474 or sma2165 or sma1367 or smb20210 or smc01991 or sma1629 or smc00268 or smc00880
   Note: PROTEIN_ASSOCIATION:(smc02522 or smc00778 or smc00264 or smb20871 or sma1629 or fabG or smc02037 or smc00372 or smc01157 or smc00136 or smc01571 or sma2019 or fabG or fabG or smc02041 or fabG or sma2165 or sma1367 or smb20210 or smc01991 or sma1629 or smc00268 or smc00880);KEGG_RID:R04543;PROTEIN_CLASS:2.3.1.86

17. Octanoyl-[acyl-carrier protein]:malonyl-[acyl-carrier-protein] (rxn05343_c0), EC 2.3.1.179, 2.3.1.180, 2.3.1.41
   H+ + Malonyl-acyl-carrierprotein- + Octanoyl-ACP => CO2 + ACP + 3-oxodecanoyl-acp  (cytosol)
   Genes: (smc01785 and (smc00574 or smc04273 or smc04275)) or smc00327
   Note: PROTEIN_ASSOCIATION:((fabH and (fabF or smc04273 or smc04275)) or fabB);KEGG_RID:R04960;PROTEIN_CLASS:2.3.1.86

18. (3R)-3-Hydroxydecanoyl-[acyl-carrier-protein]:NADP+ oxidoreductase (rxn05338_c0), EC 1.1.1.100, 2.3.1.85, 2.3.1.86
   NADP + (R)-3-Hydroxydecanoyl-[acyl-carrier protein] <=> H+ + NADPH + 3-oxodecanoyl-acp  (cytosol)
   Genes: smc02522 or smc00778 or smc00264 or smb20871 or sma1629 or sma1398 or smc02037 or smc00372 or smc01157 or smc00136 or smc01571 or sma2019 or smc00572 or smc04391 or smc02041 or smb21474 or sma2165 or sma1367 or smb20210 or smc01991 or sma1629 or smc00268 or smc00880
   Note: PROTEIN_ASSOCIATION:(smc02522 or smc00778 or smc00264 or smb20871 or sma1629 or fabG or smc02037 or smc00372 or smc01157 or smc00136 or smc01571 or sma2019 or fabG or fabG or smc02041 or fabG or sma2165 or sma1367 or smb20210 or smc01991 or sma1629 or smc00268 or smc00880);KEGG_RID:R04534;PROTEIN_CLASS:2.3.1.86

19. (3R)-3-Hydroxypalmitoyl-[acyl-carrier-protein] hydro-lyase (rxn05335_c0), EC 2.3.1.85, 2.3.1.86, 4.2.1.59
   HMA <=> H2O + (2E)-Tetradecenoyl-[acp]  (cytosol)
   Genes: smc02092 or smc00328
   Note: PROTEIN_ASSOCIATION:(fabZ or fabA);KEGG_RID:R04568;PROTEIN_CLASS:2.3.1.86

20. Tetradecanoyl-[acyl-carrier protein]:malonyl-CoA (rxn05323_c0), EC 1.3.1.9, 2.3.1.86
   H+ + NADH + (2E)-Tetradecenoyl-[acp] => NAD + Myristoyl-ACP  (cytosol)
   Genes: smc00005 or smc00326
   Note: PROTEIN_ASSOCIATION:(fabI1 or fabI2);KEGG_RID:R04966;PROTEIN_CLASS:1.3.1.9

21. (3R)-3-Hydroxybutanoyl-[acyl-carrier-protein] hydro-lyase (rxn05334_c0), EC 2.3.1.85, 2.3.1.86, 4.2.1.58
   (R)-3-Hydroxyoctanoyl-[acyl-carrier protein] <=> H2O + (2E)-Octenoyl-[acp]  (cytosol)
   Genes: smc00328 or smc02092
   Note: PROTEIN_ASSOCIATION:(fabA or fabZ);KEGG_RID:R04537;PROTEIN_CLASS:2.3.1.86

22. Octanoyl-[acyl-carrier protein]:malonyl-CoA (rxn05325_c0), EC 1.3.1.9, 2.3.1.86
   H+ + NADH + (2E)-Octenoyl-[acp] => NAD + Octanoyl-ACP  (cytosol)
   Genes: smc00005 or smc00326
   Note: PROTEIN_ASSOCIATION:(fabI1 or fabI2);KEGG_RID:R04958;PROTEIN_CLASS:1.3.1.9

23. (3R)-3-Hydroxybutanoyl-[acyl-carrier-protein] hydro-lyase (rxn05329_c0), EC 4.2.1.58
   (R)-3-Hydroxybutanoyl-[acyl-carrier protein] <=> H2O + But-2-enoyl-[acyl-carrier protein]  (cytosol)
   Genes: smc02092 or smc00328
   Note: PROTEIN_ASSOCIATION:(fabZ or fabA);KEGG_RID:R04428;PROTEIN_CLASS:4.2.1.58

24. Butyryl-[acyl-carrier protein]:malonyl-CoA (rxn05322_c0), EC 1.3.1.9, 2.3.1.86
   H+ + NADH + But-2-enoyl-[acyl-carrier protein] => NAD + Butyryl-ACP  (cytosol)
   Genes: smc00005 or smc00326
   Note: PROTEIN_ASSOCIATION:(fabI1 or fabI2);KEGG_RID:R04429;PROTEIN_CLASS:1.3.1.9

25. (3R)-3-Hydroxybutanoyl-[acyl-carrier-protein] hydro-lyase (rxn05333_c0), EC 2.3.1.85, 2.3.1.86, 4.2.1.58
   (R)-3-Hydroxydecanoyl-[acyl-carrier protein] <=> H2O + (2E)-Decenoyl-[acp]  (cytosol)
   Genes: smc00328 or smc02092
   Note: PROTEIN_ASSOCIATION:(fabA or fabZ);KEGG_RID:R04535;PROTEIN_CLASS:2.3.1.86

26. Decanoyl-[acyl-carrier protein]:malonyl-CoA (rxn05327_c0), EC 1.3.1.9, 2.3.1.86
   H+ + NADH + (2E)-Decenoyl-[acp] => NAD + Decanoyl-ACP  (cytosol)
   Genes: smc00005 or smc00326
   Note: PROTEIN_ASSOCIATION:(fabI1 or fabI2);KEGG_RID:R04961;PROTEIN_CLASS:1.3.1.9

27. Palmitate:CoA ligase (AMP-forming) (rxn00947_c0), EC 6.2.1.3
   H+ + ATP + CoA + Palmitate => PPi + AMP + Palmitoyl-CoA  (cytosol)
   Genes: smc00592 or smc02162 or smc00965 or smc00261
   Note: PROTEIN_ASSOCIATION:(smc00592 or fadD or smc00965 or smc00261);KEGG_RID:R01280;PROTEIN_CLASS:6.2.1.3

28. (3R)-3-Hydroxypalmitoyl-[acyl-carrier-protein] hydro-lyase (rxn05332_c0), EC 2.3.1.85, 2.3.1.86, 4.2.1.61
   R-3-hydroxypalmitoyl-acyl-carrierprotein- <=> H2O + (2E)-Hexadecenoyl-[acp]  (cytosol)
   Genes: smc00328 or smc02092
   Note: PROTEIN_ASSOCIATION:(fabA or fabZ);KEGG_RID:R04544;PROTEIN_CLASS:2.3.1.86

29. Hexadecanoyl-[acyl-carrier protein]:malonyl-CoA (rxn05328_c0), EC 1.3.1.9, 2.3.1.86
   H+ + NADH + (2E)-Hexadecenoyl-[acp] => NAD + hexadecanoyl-acp  (cytosol)
   Genes: smc00005 or smc00326
   Note: PROTEIN_ASSOCIATION:(fabI1 or fabI2);KEGG_RID:R04969;PROTEIN_CLASS:1.3.1.9

30. (3R)-3-Hydroxybutanoyl-[acyl-carrier-protein] hydro-lyase (rxn05331_c0), EC 2.3.1.85, 2.3.1.86, 4.2.1.58
   D-3-Hydroxydodecanoyl-[acp] <=> H2O + (2E)-Dodecenoyl-[acp]  (cytosol)
   Genes: smc02092 or smc00328
   Note: PROTEIN_ASSOCIATION:(fabZ or fabA);KEGG_RID:R04965;PROTEIN_CLASS:2.3.1.86

31. Dodecanoyl-[acyl-carrier protein]:malonyl-CoA (rxn05324_c0), EC 1.3.1.9, 2.3.1.86
   H+ + NADH + (2E)-Dodecenoyl-[acp] => NAD + Dodecanoyl-ACP  (cytosol)
   Genes: smc00005 or smc00326
   Note: PROTEIN_ASSOCIATION:(fabI1 or fabI2);KEGG_RID:R04724;PROTEIN_CLASS:1.3.1.9

Genes: smc02092, smc00328, smc00005, smc00326, smc02522, smc00778, smc00264, smb20871, sma1629, sma1398, smc02037, smc00372, smc01157, smc00136, smc01571, sma2019, smc00572, smc04391, smc02041, smb21474, sma2165, sma1367, smb20210, smc01991, smc00268, smc00880, smc01785, smc00574, smc04273, smc04275, smc00327, smc00592, smc02162, smc00965, smc00261, smc00571